One subsystem of Path2Models BMID000000140357, a genome-scale metabolic model of Selenomonas ruminantium subsp. lactilytica (strain NBRC 103574 / TAM6421): 2 reactions and 4 genes.
The model assigns no subsystems; reactions are grouped by the KEGG pathway of their KEGG reaction, so a group may be only a fragment of its pathway. Arrows are two-way because the pipeline did not curate directions.

1. L-tyrosine:2-oxoglutarate aminotransferase, EC 2.6.1.1, 2.6.1.5, 2.6.1.57, 2.6.1.9
   2-oxoglutarate + L-tyrosine zwitterion <-> 3-(4-hydroxyphenyl)pyruvate + L-glutamate  (intracellular)
   Genes: SELR_15390 or SELR_15150 or SELR_pSRC102500 or SELR_11610
   KEGG R00734

2. L-Tyrosine:oxygen oxidoreductase (deaminating), EC 1.4.3.2
   H(+) + H2O + dioxygen + L-tyrosine zwitterion <-> H(+) + NH4(+) + 3-(4-hydroxyphenyl)pyruvate + hydrogen peroxide  (intracellular)
   Genes: SELR_11610 or SELR_15150 or SELR_15390 or SELR_pSRC102500
   KEGG R00729

Subsystem: Isoquinoline alkaloid biosynthesis